Path2Models BMID000000140608: Streptomycin biosynthesis
Organism: Streptococcus pyogenes serotype M4 (strain MGAS10750)
8 reactions and 15 genes.
The model assigns no subsystems; reactions are grouped by the KEGG pathway of their KEGG reaction, so a group may be only a fragment of its pathway. Arrows are two-way because the pipeline did not curate directions.

- H(+) + beta-D-glucose 6-phosphate(2-) + ADP <-> ATP + D-glucopyranose in the intracellular. ATP:D-glucose 6-phosphotransferase (EC 2.7.1.1, 2.7.1.2), encoded by MGAS10750_Spy1365 or MGAS10750_Spy1420. KEGG R00299.
- H(+) + dTDP-4-dehydro-6-deoxy-L-mannose(2-) + NADPH <-> NADP(+) + dTDP-6-deoxy-beta-L-mannose in the intracellular. dTDP-6-deoxy-L-talose:NADP+ 4-oxidoreductase (EC 1.1.1.133, 1.1.1.134), encoded by MGAS10750_Spy0689 or MetaCyc_GI3S_741_MONOMER. KEGG R02776, R02777.
- dTDP-4-dehydro-6-deoxy-L-mannose(2-) <-> dTDP-4-dehydro-6-deoxy-alpha-D-glucose in the intracellular. dTDP-4-dehydro-6-deoxy-D-glucose 3,5-epimerase (EC 5.1.3.13), encoded by MGAS10750_Spy0829 or MetaCyc_GI3S_884_MONOMER. KEGG R06514.
- H2O + dTDP-4-dehydro-6-deoxy-alpha-D-glucose <-> dTDP-alpha-D-glucose in the intracellular. dTDPglucose 4,6-hydro-lyase (EC 4.2.1.46), encoded by MGAS10750_Spy0830 or MetaCyc_GI3S_885_MONOMER. KEGG R06513.
- H(+) + diphosphate(3-) + dTDP-alpha-D-glucose <-> H(+) + dTTP(3-) + alpha-D-glucose 1-phosphate(2-) in the intracellular. dTTP:alpha-D-glucose-1-phosphate thymidylyltransferase (EC 2.7.7.24, 2.7.7.33), encoded by MGAS10750_Spy0828 or MetaCyc_GI3S_883_MONOMER. KEGG R02328.
- beta-D-glucose 6-phosphate(2-) <-> alpha-D-glucose 1-phosphate(2-) in the intracellular. alpha-D-Glucose 1-phosphate 1,6-phosphomutase (EC 5.4.2.2, 5.4.2.5), encoded by MGAS10750_Spy1087. KEGG R08639.
- beta-D-glucose 6-phosphate(2-) <-> 1D-myo-inositol 3-phosphate(2-) in the intracellular. 1D-myo-inositol-3-phosphate lyase (isomerizing) (EC 5.5.1.4), no gene assigned. KEGG R07324.
- H2O + 1D-myo-inositol 3-phosphate(2-) <-> myo-inositol + phosphate in the intracellular. 1D-myo-Inositol 3-phosphate phosphohydrolase (EC 3.1.3.25), encoded by MGAS10750_Spy1107 or MGAS10750_Spy1108 or MetaCyc_GI3S_1162_MONOMER or MetaCyc_GI3S_1163_MONOMER. KEGG R01187.

Genes: MGAS10750_Spy1365, MGAS10750_Spy1420, MGAS10750_Spy1107, MGAS10750_Spy1108, MetaCyc_GI3S_1162_MONOMER, MetaCyc_GI3S_1163_MONOMER, MGAS10750_Spy0689, MetaCyc_GI3S_741_MONOMER, MGAS10750_Spy0829, MetaCyc_GI3S_884_MONOMER, MGAS10750_Spy0830, MetaCyc_GI3S_885_MONOMER, MGAS10750_Spy0828, MetaCyc_GI3S_883_MONOMER, MGAS10750_Spy1087